RNA degradation - Wolbachia endosymbiont of Corcyra cephalonica
KEGG pathway wee03018
Organism: Wolbachia endosymbiont of Corcyra cephalonica (Prokaryotes > Bacteria > Alphaproteobacteria > Wolbachia)
Genes are placed on KEGG's reference pathway by orthology. The organism may not use every step.
Class: Genetic Information Processing > Folding, sorting and degradation

[Genes]
LOK48_05140: RNA pyrophosphohydrolase [K08311; EC 3.6.1.-]
LOK48_00660: Rne/Rng family ribonuclease [K08300; EC 3.1.26.12]
eno (LOK48_00955): phosphopyruvate hydratase [K01689; EC 4.2.1.11]
pnp (LOK48_03510): polyribonucleotide nucleotidyltransferase [K00962; EC 2.7.7.8]
rho (LOK48_02735): transcription termination factor Rho [K03628]
LOK48_01050: ribonuclease J [K12574; EC 3.1.-.-]
dnaK (LOK48_00655): molecular chaperone DnaK [K04043]
groL (LOK48_00510): chaperonin GroEL [K04077; EC 5.6.1.7]
LOK48_00765: CCA tRNA nucleotidyltransferase [K00970; EC 2.7.7.19]
